AGORA2 Bacillus cereus F837: Plant polysaccharide degradation
Organism: Bacillus cereus F837
5 reactions and 4 genes.

- Apigenin 7-O-beta-D-glucoside + UDP-apiose <=> Apigenin 7-O-[beta-D-apiosyl-(1->2)-beta-D-glucoside] + H+ + UDP in the cytosol. UDP-apiose:apigenin 7-O-beta-D-glucoside 2-O-beta-D-apiofuranosyltransferase, encoded by BCF_RS21600.
- 2 H2O + Kestose (2 fru, 1 glc inulin-type fructo-oligosaccharide) => 2 D-Fructose + D-glucose in the extracellular space. Beta-2-1 fructan degradation, extracellular (EC 3.2.1.65), no gene assigned.
- 4 H2O + Kestopentaose (4 fru, 1 glc inulin-type fructo-oligosaccharide) => 4 D-Fructose + D-glucose in the extracellular space. Beta-2-1 fructan degradation, extracellular (EC 3.2.1.65), no gene assigned.
- 3 H2O + Kestotetraose (3 fru, 1 glc inulin-type fructo-oligosaccharide) => 3 D-Fructose + D-glucose in the extracellular space. Beta-2-1 fructan degradation, extracellular (EC 3.2.1.65), no gene assigned.
- H2O + Sucrose => D-Fructose + D-glucose in the cytosol. sucrose hydrolyzing enzyme (EC 3.2.1.26), encoded by BCF_RS19565 or WP_011733274.1 or WP_001044736.1. MetaNetX MNXR93687.